Plant polysaccharide degradation in Lactobacillus gasseri 202 4
Subsystem of AGORA2 Lactobacillus gasseri 202 4, a genome-scale metabolic model of Lactobacillus gasseri 202 4, version 2.01. It holds 9 reactions and 4 genes.
Reactions are grouped by the subsystem they have in other AGORA2 strains.

- Digalacturonate + H2O ⇌ 2 D-Galacturonate in the cytoplasm. Digalacturonate hydrolase, encoded by HMPREF0890_RS01895.
- 2 H2O + Kestose (2 fru, 1 glc inulin-type fructo-oligosaccharide) → 2 D-Fructose + D-glucose in the extracellular. Beta-2-1 fructan degradation, extracellular (EC 3.2.1.65), no gene assigned.
- 4 H2O + Kestopentaose (4 fru, 1 glc inulin-type fructo-oligosaccharide) → 4 D-Fructose + D-glucose in the extracellular. Beta-2-1 fructan degradation, extracellular (EC 3.2.1.65), no gene assigned.
- 3 H2O + Kestotetraose (3 fru, 1 glc inulin-type fructo-oligosaccharide) → 3 D-Fructose + D-glucose in the extracellular. Beta-2-1 fructan degradation, extracellular (EC 3.2.1.65), no gene assigned.
- H2O + Stachyose ⇌ D-Galactose + Raffinose in the cytoplasm. a-galactosidase (stachyose) (EC 3.2.1.22), encoded by HMPREF0890_RS01150. MetaNetX MNXR35877.
- H2O + Raffinose → D-Galactose + Sucrose in the cytoplasm. Raffinose galactohydrolase (EC 3.2.1.22), encoded by HMPREF0890_RS01150. MetaNetX MNXR32322.
- H2O + Sucrose → D-Fructose + D-glucose in the cytoplasm. sucrose hydrolyzing enzyme (EC 3.2.1.26), encoded by HMPREF0890_RS01855. MetaNetX MNXR93687.
- H2O + Raffinose → D-Fructose + Melibiose in the cytoplasm. raffinose hydrolyzing enzyme (EC 3.2.1.26), encoded by HMPREF0890_RS04895. MetaNetX MNXR84097.
- H2O + Melibiose → D-Galactose + D-glucose in the cytoplasm. a-galactosidase (melibiose) (EC 3.2.1.22), encoded by HMPREF0890_RS01150. MetaNetX MNXR93706.

Genes: HMPREF0890_RS01895, HMPREF0890_RS01150, HMPREF0890_RS04895, HMPREF0890_RS01855